One subsystem of Model_iJB785 (Doeme/ISB18), a genome-scale metabolic model of Synechococcus elongatus PCC 7942 = FACHB-805: 10 reactions and 8 genes.

- 5,10-Methylenetetrahydrofolate + H2O + 3-Methyl-2-oxobutanoic acid -> 2-Dehydropantoate + Tetrahydrofolate in the cytosol. 3-methyl-2-oxobutanoate hydroxymethyltransferase (EC 2.1.2.11), encoded by Synpcc7942_2381.
- 2-Dehydropantoate + H+ + NADPH <-> (R)-Pantoate + NADP+ in the cytosol. 2-dehydropantoate 2-reductase (EC 1.1.1.169), encoded by Synpcc7942_1552.
- beta-Alanine + ATP + (R)-Pantoate -> Pantothenate + H+ + AMP + Diphosphate in the cytosol. Pantothenate synthase (EC 6.3.2.1), encoded by Synpcc7942_1151.
- Pantothenate + ATP -> D-4'-Phosphopantothenate + ADP + H+ in the cytosol. Pantothenate kinase (EC 2.7.1.33), encoded by Synpcc7942_1808.
- D-4'-Phosphopantothenate + CTP + L-Cysteine -> CMP + (R)-4'-Phosphopantothenoyl-L-cysteine + H+ + Diphosphate in the cytosol. Phosphopantothenate-cysteine ligase (EC 6.3.2.5), encoded by Synpcc7942_0292.
- (R)-4'-Phosphopantothenoyl-L-cysteine + H+ -> CO2 + Pantetheine 4'-phosphate in the cytosol. Phosphopantothenoylcysteine decarboxylase (EC 4.1.1.36), encoded by Synpcc7942_0292.
- Pantetheine 4'-phosphate + H+ + ATP -> Dephospho-CoA + Diphosphate in the cytosol. Pantetheine-phosphate adenylyltransferase (EC 2.7.7.3), encoded by Synpcc7942_2007.
- Dephospho-CoA + ATP -> CoA + ADP + H+ in the cytosol. Dephospho-CoA kinase (EC 2.7.1.24), encoded by Synpcc7942_0273.
- D-4'-Phosphopantothenate + L-Cysteine + ATP -> (R)-4'-Phosphopantothenoyl-L-cysteine + H+ + AMP + Diphosphate in the cytosol. Phosphopantothenate-cysteine ligase (EC 6.3.2, 6.3.2.5), encoded by Synpcc7942_0292.
- L-Aspartate + H+ -> beta-Alanine + CO2 in the cytosol. Aspartate 1-decarboxylase (EC 4.1.1.11, 4.1.1.15), encoded by Synpcc7942_2310.

Genes: Synpcc7942_1808, Synpcc7942_2381, Synpcc7942_1552, Synpcc7942_0292, Synpcc7942_2310, Synpcc7942_0273, Synpcc7942_1151, Synpcc7942_2007

Subsystem: Cofactor biosynthesis: Pantothenate and CoA biosynthesis